392828.3 (emmamglass/ProbioticsAndWomensHealth): Tropane, piperidine and pyridine alkaloid biosynthesis
Organism: Actinomadura chibensis
4 reactions and 3 genes.
The model file names no subsystems; reactions are grouped by the subsystem or pathway that their identifiers have in BiGG, VMH, KEGG or MetaCyc, so a group may be only a fragment of its pathway.
Identifiers like cld:CLSPO_c34120 are KEGG genes, often of other species, which seem to stand in for this genome's matching genes.

1. (E)-cinnamoyl-CoA:(R)-phenyllactate CoA-transferase, EC 2.8.3.17
   (E)-Cinnamoyl-CoA + PLCT <-> (R)-Phenyllactyl-CoA + H+ + (E)-Cinnamate  (cytosol)
   Genes: cld:CLSPO_c34120

2. pseudotropine:NADP+ 3-oxidoreductase, EC 1.1.1.206
   Tropine + NADP <-> Tropinone + NADPH + H+  (cytosol)
   Genes: wma:WM2015_2901

3. (S)-2-Amino-6-Oxohexanoate Hydro-Lyase (Spontaneous), EC 1.4.1.18
   delta1-Piperideine-6-L-carboxylate + H2O + H+ <-> 2-Aminoadipate 6-semialdehyde  (cytosol)
   Genes: nsr:NS506_03769

4. L-Lysine:NAD+ 6-oxidoreductase (deaminating), EC 1.4.1.18
   H2O + NAD + L-Lysine <-> Allysine + NADH + NH3 + H+  (cytosol)
   Genes: nsr:NS506_03769